Pathway: Pyrimidine metabolism - Bacillus cereus F837/76
KEGG pathway bcf00240
Organism: Bacillus cereus F837/76 (Prokaryotes > Bacteria > Bacilli > Bacillus)
Genes are placed on KEGG's reference pathway by orthology. The organism may not use every step.
Class: Metabolism > Nucleotide metabolism

[Pyrimidine deoxyribonucleotide biosynthesis, UDP => dTTP (module M00938, complete in this genome)]
Step 1: UDP => dUDP. dUDP + Thioredoxin disulfide + H2O <=> Thioredoxin + UDP (R02018, EC 1.17.4.1). Catalysed by ribonucleoside-diphosphate reductase alpha chain: bcf_06845; ribonucleoside-diphosphate reductase beta chain: bcf_06860.
Step 2: dUDP <=> dUTP. ATP + dUDP <=> ADP + dUTP (R02331, EC 2.7.4.6). Catalysed by nucleoside-diphosphate kinase: bcf_07670.
Step 3: dUTP => dUMP. dUTP + H2O <=> dUMP + Diphosphate (R02100, EC 3.6.1.23). Catalysed by dUTP diphosphatase: bcf_27645.
Step 4: dUMP => dTMP. dUMP + 5,10-Methylenetetrahydrofolate <=> Dihydrofolate + dTMP (R02101, EC 2.1.1.45). Catalysed by thymidylate synthase: bcf_11220.
Step 5: dTMP => dTDP. ATP + dTMP <=> ADP + dTDP (R02094, EC 2.7.4.9). Catalysed by dTMP kinase: bcf_00185.
Step 6: dTDP <=> dTTP. ATP + dTDP <=> ADP + dTTP (R02093, EC 2.7.4.6). Catalysed by nucleoside-diphosphate kinase: bcf_07670.

[Pyrimidine ribonucleotide biosynthesis, UMP => UDP/UTP,CDP/CTP (module M00052, complete in this genome)]
Step 1: UMP <=> UDP. ATP + UMP <=> ADP + UDP (R00158, EC 2.7.4.22). Catalysed by uridylate kinase: bcf_08825, bcf_18995.
Step 2: UDP <=> UTP. ATP + UDP <=> ADP + UTP (R00156, EC 2.7.4.6). Catalysed by nucleoside-diphosphate kinase: bcf_07670.
Step 3: UTP => CTP. ATP + UTP + Ammonia <=> ADP + Orthophosphate + CTP (R00571, EC 6.3.4.2). Catalysed by CTP synthase: bcf_26800. Alternatively: ATP + UTP + L-Glutamine + H2O <=> ADP + Orthophosphate + CTP + L-Glutamate (R00573, EC 6.3.4.2). Catalysed by CTP synthase: bcf_26800.
Step 4: CTP <=> CDP. ATP + CDP <=> ADP + CTP (R00570, EC 2.7.4.6). Catalysed by nucleoside-diphosphate kinase: bcf_07670.

[Deoxyribonucleotide biosynthesis, ADP/GDP/CDP/UDP => dATP/dGTP/dCTP/dUTP (module M00053, complete in this genome)]
Step 1: ADP => dADP. dADP + Thioredoxin disulfide + H2O <=> Thioredoxin + ADP (R02017, EC 1.17.4.1). Catalysed by ribonucleoside-diphosphate reductase alpha chain: bcf_06845; ribonucleoside-diphosphate reductase beta chain: bcf_06860.
Step 2: dADP => dATP. ATP + dADP <=> ADP + dATP (R01137, EC 2.7.4.6). Catalysed by nucleoside-diphosphate kinase: bcf_07670.
Step 3: New starting compound: GDP => dGDP. dGDP + Thioredoxin disulfide + H2O <=> GDP + Thioredoxin (R02019, EC 1.17.4.1). Catalysed by ribonucleoside-diphosphate reductase alpha chain: bcf_06845; ribonucleoside-diphosphate reductase beta chain: bcf_06860.
Step 4: dGDP => dGTP. ATP + dGDP <=> ADP + dGTP (R01857, EC 2.7.4.6). Catalysed by nucleoside-diphosphate kinase: bcf_07670.
Step 5: New starting compound: CDP => dCDP. dCDP + Thioredoxin disulfide + H2O <=> Thioredoxin + CDP (R02024, EC 1.17.4.1). Catalysed by ribonucleoside-diphosphate reductase alpha chain: bcf_06845; ribonucleoside-diphosphate reductase beta chain: bcf_06860.
Step 6: dCDP <=> dCTP. ATP + dCDP <=> ADP + dCTP (R02326, EC 2.7.4.6). Catalysed by nucleoside-diphosphate kinase: bcf_07670.
Step 7: New starting compound: UDP => dUDP. Reaction R02018 (bcf_06845, bcf_06860), as in step 1 of module M00938.
Step 8: dUDP <=> dUTP. Reaction R02331 (bcf_07670), as in step 2 of module M00938.

[De novo pyrimidine biosynthesis, glutamine (+ PRPP) => UMP (module M00051, partly present)]
Step 1: L-Glutamine => Carbamoyl phosphate. 2 ATP + L-Glutamine + HCO3- + H2O <=> 2 ADP + Orthophosphate + L-Glutamate + Carbamoyl phosphate (R00575, EC 6.3.5.5). Catalysed by carbamoyl-phosphate synthase large subunit: bcf_19305; carbamoyl-phosphate synthase small subunit: bcf_19310.
Step 2: Carbamoyl phosphate => N-Carbamoyl-L-aspartate. Carbamoyl phosphate + L-Aspartate <=> Orthophosphate + N-Carbamoyl-L-aspartate (R01397, EC 2.1.3.2). Catalysed by aspartate carbamoyltransferase catalytic subunit: bcf_19320.
Step 3: N-Carbamoyl-L-aspartate <=> (S)-Dihydroorotate. (S)-Dihydroorotate + H2O <=> N-Carbamoyl-L-aspartate (R01993, EC 3.5.2.3). Catalysed by dihydroorotase: bcf_19315, bcf_24305.
Step 4: (S)-Dihydroorotate <=> Orotate. (S)-Dihydroorotate + NAD+ <=> Orotate + H+ + NADH (R01869, EC 1.3.1.14). Catalysed by dihydroorotate dehydrogenase electron transfer subunit: bcf_19300; dihydroorotate dehydrogenase (NAD+) catalytic subunit: bcf_19295.
Step 5: Orotate + 5-Phospho-alpha-D-ribose 1-diphosphate <=> Orotidine 5'-phosphate. Orotidine 5'-phosphate + Diphosphate <=> Orotate + 5-Phospho-alpha-D-ribose 1-diphosphate (R01870, EC 2.4.2.10). Catalysed by orotate phosphoribosyltransferase: bcf_19285.
Step 6: Orotidine 5'-phosphate => UMP. Orotidine 5'-phosphate <=> UMP + CO2 (R00965, EC 4.1.1.23). Catalysed by orotidine-5'-phosphate decarboxylase: bcf_19290.

[Further reactions]
  Uracil => UMP. UMP + Diphosphate <=> Uracil + 5-Phospho-alpha-D-ribose 1-diphosphate (R00966, EC 2.4.2.9). Catalysed by uracil phosphoribosyltransferase: bcf_26660; pyrimidine operon attenuation protein / uracil phosphoribosyltransferase: bcf_19330.
  UMP => Uridine. UMP + H2O <=> Uridine + Orthophosphate (R00963, EC 3.1.3.5). Catalysed by 5'-nucleotidase: bcf_20400, bcf_24925; 5'-nucleotidase / UDP-sugar diphosphatase: bcf_15410.
  Uridine => UMP. ATP + Uridine <=> ADP + UMP (R00964, EC 2.7.1.48). Catalysed by uridine kinase: bcf_14690, bcf_14945, bcf_15615, bcf_21785.
  Uridine => UMP. UTP + Uridine <=> UDP + UMP (R00967). Catalysed by uridine kinase: bcf_14690, bcf_14945, bcf_15615, bcf_21785.
  Uridine => UMP. GTP + Uridine <=> GDP + UMP (R00968, EC 2.7.1.48). Catalysed by uridine kinase: bcf_14690, bcf_14945, bcf_15615, bcf_21785.
  Uridine => UMP. ITP + Uridine <=> IDP + UMP (R00970). Catalysed by uridine kinase: bcf_14690, bcf_14945, bcf_15615, bcf_21785.
  Uridine <=> Uracil. Uridine + Orthophosphate <=> Uracil + alpha-D-Ribose 1-phosphate (R01876, EC 2.4.2.2). Catalysed by pyrimidine-nucleoside phosphorylase: bcf_09335, bcf_20325.
  Uridine => UMP. dGTP + Uridine <=> dGDP + UMP (R01880). Catalysed by uridine kinase: bcf_14690, bcf_14945, bcf_15615, bcf_21785.
  Uridine => UMP. dTTP + Uridine <=> dTDP + UMP (R02097). Catalysed by uridine kinase: bcf_14690, bcf_14945, bcf_15615, bcf_21785.
  Uridine => UMP. dCTP + Uridine <=> dCDP + UMP (R02327). Catalysed by uridine kinase: bcf_14690, bcf_14945, bcf_15615, bcf_21785.
  Uridine => UMP. dUTP + Uridine <=> dUDP + UMP (R02332). Catalysed by uridine kinase: bcf_14690, bcf_14945, bcf_15615, bcf_21785.
  dUMP => dUDP. ATP + dUMP <=> ADP + dUDP (R02098, EC 2.7.4.9). Catalysed by dTMP kinase: bcf_00185.
  dUMP => Deoxyuridine. dUMP + H2O <=> Deoxyuridine + Orthophosphate (R02102, EC 3.1.3.5). Catalysed by 5'-nucleotidase: bcf_20400, bcf_24925; 5'-nucleotidase / UDP-sugar diphosphatase: bcf_15410.
  Deoxyuridine => dUMP. ATP + Deoxyuridine <=> ADP + dUMP (R02099, EC 2.7.1.21). Catalysed by thymidine kinase: bcf_26750.
  Deoxyuridine <=> Uracil. Deoxyuridine + Orthophosphate <=> Uracil + 2-Deoxy-D-ribose 1-phosphate (R02484, EC 2.4.2.2). Catalysed by pyrimidine-nucleoside phosphorylase: bcf_09335, bcf_20325.
  dTMP => Thymidine. dTMP + H2O <=> Thymidine + Orthophosphate (R01569, EC 3.1.3.5). Catalysed by 5'-nucleotidase: bcf_20400, bcf_24925; 5'-nucleotidase / UDP-sugar diphosphatase: bcf_15410.
  Thymidine => dTMP. ATP + Thymidine <=> ADP + dTMP (R01567, EC 2.7.1.21). Catalysed by thymidine kinase: bcf_26750.
  Thymidine <=> Thymine + 2-Deoxy-D-ribose 1-phosphate. Thymidine + Orthophosphate <=> Thymine + 2-Deoxy-D-ribose 1-phosphate (R01570, EC 2.4.2.2). Catalysed by pyrimidine-nucleoside phosphorylase: bcf_09335, bcf_20325.
  dTTP => dTMP. dTTP + H2O <=> dTMP + Diphosphate (R11323, EC 3.6.1.-). Catalysed by nucleoside triphosphate pyrophosphatase: bcf_22285.
  UTP => UMP. UTP + H2O <=> UMP + Diphosphate (R00662, EC 3.6.1.-). Catalysed by nucleoside triphosphate pyrophosphatase: bcf_22285.
  UTP => dUTP. UTP + Formate <=> dUTP + CO2 + H2O (R11635, EC 1.1.98.6). Catalysed by ribonucleoside-triphosphate reductase (formate): bcf_17865, bcf_17875.
  CTP => CMP. CTP + H2O <=> CMP + Diphosphate (R00515, EC 3.6.1.-). Catalysed by nucleoside triphosphate pyrophosphatase: bcf_22285.
  Cytosine <=> Cytidine. Cytidine + Orthophosphate <=> Cytosine + alpha-D-Ribose 1-phosphate (R02296, EC 2.4.2.2). Catalysed by pyrimidine-nucleoside phosphorylase: bcf_09335, bcf_20325.
  Cytidine => CMP. ATP + Cytidine <=> ADP + CMP (R00513, EC 2.7.1.48). Catalysed by uridine kinase: bcf_14690, bcf_14945, bcf_15615, bcf_21785.
  CMP => Cytidine. CMP + H2O <=> Cytidine + Orthophosphate (R00511, EC 3.1.3.5). Catalysed by 5'-nucleotidase: bcf_20400, bcf_24925; 5'-nucleotidase / UDP-sugar diphosphatase: bcf_15410.
  Cytidine => CMP. UTP + Cytidine <=> UDP + CMP (R00516). Catalysed by uridine kinase: bcf_14690, bcf_14945, bcf_15615, bcf_21785.
  CMP <=> CDP. ATP + CMP <=> ADP + CDP (R00512, EC 2.7.4.25). Catalysed by CMP/dCMP kinase: bcf_07580.
  dCMP => dUMP. dCMP + H2O <=> dUMP + Ammonia (R01663, EC 3.5.4.12). Catalysed by dCMP deaminase: bcf_21515.
  dCMP => Deoxycytidine. dCMP + H2O <=> Deoxycytidine + Orthophosphate (R01664, EC 3.1.3.5). Catalysed by 5'-nucleotidase: bcf_20400, bcf_24925; 5'-nucleotidase / UDP-sugar diphosphatase: bcf_15410.
  Deoxycytidine => dCMP. ATP + Deoxycytidine <=> ADP + dCMP (R01666, EC 2.7.1.74). Catalysed by deoxyadenosine/deoxycytidine kinase: bcf_00105.
  dCMP <=> dCDP. ATP + dCMP <=> ADP + dCDP (R01665, EC 2.7.4.25). Catalysed by CMP/dCMP kinase: bcf_07580.
  2'-Deoxy-5-hydroxymethylcytidine-5'-diphosphate => 2'-Deoxy-5-hydroxymethylcytidine-5'-triphosphate. 2'-Deoxy-5-hydroxymethylcytidine-5'-diphosphate + ATP <=> 2'-Deoxy-5-hydroxymethylcytidine-5'-triphosphate + ADP (R00139, EC 2.7.4.6). Catalysed by nucleoside-diphosphate kinase: bcf_07670.
  Deoxycytidine => Deoxyuridine. Deoxycytidine + H2O <=> Deoxyuridine + Ammonia (R02485, EC 3.5.4.5). Catalysed by cytidine deaminase: bcf_09340, bcf_13965, bcf_21385.
  Cytidine => CMP. GTP + Cytidine <=> GDP + CMP (R00517, EC 2.7.1.48). Catalysed by uridine kinase: bcf_14690, bcf_14945, bcf_15615, bcf_21785.
  Cytidine => CMP. dATP + Cytidine <=> dADP + CMP (R01548). Catalysed by uridine kinase: bcf_14690, bcf_14945, bcf_15615, bcf_21785.
  Cytidine => Uridine. Cytidine + H2O <=> Uridine + Ammonia (R01878, EC 3.5.4.5). Catalysed by cytidine deaminase: bcf_09340, bcf_13965, bcf_21385.
  Cytidine => CMP. dGTP + Cytidine <=> dGDP + CMP (R02091). Catalysed by uridine kinase: bcf_14690, bcf_14945, bcf_15615, bcf_21785.
  Cytidine => CMP. dCTP + Cytidine <=> dCDP + CMP (R02371). Catalysed by uridine kinase: bcf_14690, bcf_14945, bcf_15615, bcf_21785.
  Cytidine => CMP. dUTP + Cytidine <=> dUDP + CMP (R02372). Catalysed by uridine kinase: bcf_14690, bcf_14945, bcf_15615, bcf_21785.
  CTP => dCTP. CTP + Formate <=> dCTP + CO2 + H2O (R11636, EC 1.1.98.6). Catalysed by ribonucleoside-triphosphate reductase (formate): bcf_17865, bcf_17875.
  2',3'-Cyclic UMP => 3'-UMP. 2',3'-Cyclic UMP + H2O <=> 3'-UMP (R03538, EC 3.1.4.16). Catalysed by 2',3'-cyclic-nucleotide 2'-phosphodiesterase / 3'-nucleotidase: bcf_12630, bcf_18320, bcf_20515; 2',3'-cyclic-nucleotide 2'-phosphodiesterase: bcf_18740.
  3'-UMP => Uridine. 3'-UMP + H2O <=> Uridine + Orthophosphate (R01877, EC 3.1.3.6). Catalysed by 2',3'-cyclic-nucleotide 2'-phosphodiesterase / 3'-nucleotidase: bcf_12630, bcf_18320, bcf_20515.
  2',3'-Cyclic CMP => 3'-CMP. 2',3'-Cyclic CMP + H2O <=> 3'-CMP (R03929, EC 3.1.4.16). Catalysed by 2',3'-cyclic-nucleotide 2'-phosphodiesterase / 3'-nucleotidase: bcf_12630, bcf_18320, bcf_20515; 2',3'-cyclic-nucleotide 2'-phosphodiesterase: bcf_18740.
  3'-CMP => Cytidine. 3'-CMP + H2O <=> Cytidine + Orthophosphate (R02370, EC 3.1.3.6). Catalysed by 2',3'-cyclic-nucleotide 2'-phosphodiesterase / 3'-nucleotidase: bcf_12630, bcf_18320, bcf_20515.

[Modules complete in this genome]
  Pyrimidine ribonucleotide biosynthesis, UMP => UDP/UTP,CDP/CTP (M00052)
  Deoxyribonucleotide biosynthesis, ADP/GDP/CDP/UDP => dATP/dGTP/dCTP/dUTP (M00053)
  Pyrimidine deoxyribonucleotide biosynthesis, UDP => dTTP (M00938)
